One subsystem of AGORA2 Escherichia coli P0304816 2, a genome-scale metabolic model of Escherichia coli P0304816 2, version 2.01: 6 reactions and 3 genes.

reaction | equation | compartment | EC | gene rule | PMID
carbamate hydro-lyase | Cyanate + H2O → Carbamate | cytosol | 4.2.1.104 | ECP03048162_RS04205 | -
carbamate hydro-lyase | Carbamate + 2 H+ ⇌ CO2 + Ammonium | cytosol | 4.2.1.104 | ECP03048162_RS04205 | -
Cyanate C-N-lyase | Cyanate + H+ + Bicarbonate ⇌ Carbamate + CO2 | cytosol | - | ECP03048162_RS04205 | -
nitric oxide dioxygenase | NADH + 2 Nitric oxide + 2 O2 → H+ + NAD+ + 2 Nitrate | cytosol | 1.14.12.17 | 1116178.3.3072_88.peg | -
nitric oxide dioxygenase | NADPH + 2 Nitric oxide + 2 O2 → H+ + NADP+ + 2 Nitrate | cytosol | 1.14.12.17 | 1116178.3.3072_88.peg | -
Ureidoglycolate hydrolase | H2O + 2 H+ + (-)-Ureidoglycolate → CO2 + glyoxylate + 2 Ammonium | cytosol | 3.5.3.19 | ECP03048162_RS03335 | -

Subsystem: Nitrogen metabolism